Transport, extracellular in Enterococcus faecalis TX0630 (part 2 of 2)
Subsystem of AGORA2 Enterococcus faecalis TX0630, a genome-scale metabolic model of Enterococcus faecalis TX0630, version 2.01. It holds 177 reactions and 202 genes.

82. Glycyl-L-methionine transport via ABC system
   ATP [cytosol] + Glycyl-L-methionine [extracellular space] + Water [cytosol] → ADP [cytosol] + Glycyl-L-methionine [cytosol] + proton [cytosol] + hydrogenphosphate [cytosol]
   Genes: (HMPREF9511_RS17415 or HMPREF9511_RS16320) or (HMPREF9511_RS16330 or HMPREF9511_RS17425) or (HMPREF9511_RS16325 or HMPREF9511_RS17410) or (HMPREF9511_RS12785 or HMPREF9511_RS08625 or HMPREF9511_RS14830 or HMPREF9511_RS13475 or HMPREF9511_RS17430 or HMPREF9511_RS04675 or HMPREF9511_RS04115 or HMPREF9511_RS19865 or HMPREF9511_RS10160 or HMPREF9511_RS16345 or HMPREF9511_RS17515 or HMPREF9511_RS18515)
   MetaNetX MNXR66730

83. Glycyl-L-phenylalanine transport via ABC system
   ATP [cytosol] + Glycylphenylalanine [extracellular space] + Water [cytosol] → ADP [cytosol] + Glycylphenylalanine [cytosol] + proton [cytosol] + hydrogenphosphate [cytosol]
   Genes: (HMPREF9511_RS17415 or HMPREF9511_RS16320) or (HMPREF9511_RS17425 or HMPREF9511_RS16330) or (HMPREF9511_RS16325 or HMPREF9511_RS17410) or (HMPREF9511_RS18515 or HMPREF9511_RS16345 or HMPREF9511_RS17515 or HMPREF9511_RS19865 or HMPREF9511_RS10160 or HMPREF9511_RS04115 or HMPREF9511_RS17430 or HMPREF9511_RS04675 or HMPREF9511_RS12785 or HMPREF9511_RS08625 or HMPREF9511_RS14830 or HMPREF9511_RS13475)
   MetaNetX MNXR29610

84. Glycyl-L-proline transport via ABC system
   ATP [cytosol] + Glycylproline [extracellular space] + Water [cytosol] → ADP [cytosol] + Glycylproline [cytosol] + proton [cytosol] + hydrogenphosphate [cytosol]
   Genes: (HMPREF9511_RS16320 or HMPREF9511_RS17415) or (HMPREF9511_RS16330 or HMPREF9511_RS17425) or (HMPREF9511_RS17410 or HMPREF9511_RS16325) or (HMPREF9511_RS08625 or HMPREF9511_RS12785 or HMPREF9511_RS13475 or HMPREF9511_RS14830 or HMPREF9511_RS17430 or HMPREF9511_RS04675 or HMPREF9511_RS04115 or HMPREF9511_RS19865 or HMPREF9511_RS10160 or HMPREF9511_RS16345 or HMPREF9511_RS17515 or HMPREF9511_RS18515)
   MetaNetX MNXR27780

85. Glycyl-L-tyrosine transport via ABC system
   ATP [cytosol] + Glycyl-L-tyrosine [extracellular space] + Water [cytosol] → ADP [cytosol] + Glycyl-L-tyrosine [cytosol] + proton [cytosol] + hydrogenphosphate [cytosol]
   Genes: (HMPREF9511_RS16320 or HMPREF9511_RS17415) or (HMPREF9511_RS16330 or HMPREF9511_RS17425) or (HMPREF9511_RS17410 or HMPREF9511_RS16325) or (HMPREF9511_RS18515 or HMPREF9511_RS16345 or HMPREF9511_RS17515 or HMPREF9511_RS10160 or HMPREF9511_RS19865 or HMPREF9511_RS04115 or HMPREF9511_RS17430 or HMPREF9511_RS04675 or HMPREF9511_RS12785 or HMPREF9511_RS08625 or HMPREF9511_RS13475 or HMPREF9511_RS14830)
   MetaNetX MNXR29611

86. Glycine Reversible Transport via Proton Symport
   Glycine [extracellular space] + proton [extracellular space] ⇌ Glycine [cytosol] + proton [cytosol]
   Genes: 749508.3.2172_7.peg
   MetaNetX MNXR100368

87. guanine transport in via proton symport
   Guanine [extracellular space] + proton [extracellular space] → Guanine [cytosol] + proton [cytosol]

88. H2O Transport via Diffusion
   Water [extracellular space] ⇌ Water [cytosol]
   MetaNetX MNXR98641

89. Heme transport via ABC system, EC 3.6.3.41
   ATP [cytosol] + Water [cytosol] + Protoheme [extracellular space] → ADP [cytosol] + proton [cytosol] + Protoheme [cytosol] + hydrogenphosphate [cytosol]
   MetaNetX MNXR76153

90. Mercury (Hg+2) ABC transporter
   ATP [cytosol] + Water [cytosol] + Hg2+ [cytosol] → ADP [cytosol] + proton [cytosol] + Hg2+ [extracellular space] + hydrogenphosphate [cytosol]
   Genes: HMPREF9511_RS12720 or HMPREF9511_RS16495 or HMPREF9511_RS15150 or HMPREF9511_RS06840
   MetaNetX MNXR2956

91. L-histidine reversible transport via proton symport
   proton [extracellular space] + L-histidine [extracellular space] ⇌ proton [cytosol] + L-histidine [cytosol]
   MetaNetX MNXR2972

92. Hydroxymethylpyrimidine transport via ABC
   4-Amino-5-hydroxymethyl-2-methylpyrimidine [extracellular space] + ATP [cytosol] + Water [cytosol] → 4-Amino-5-hydroxymethyl-2-methylpyrimidine [cytosol] + ADP [cytosol] + proton [cytosol] + hydrogenphosphate [cytosol]
   Genes: 749508.3.71_26.peg or 749508.3.72_29.peg or 749508.3.73_28.peg

93. Hypoxanthine Transport
   Hypoxanthine [extracellular space] ⇌ Hypoxanthine [cytosol]
   Genes: HMPREF9511_RS15695 or HMPREF9511_RS13160
   MetaNetX MNXR100749

94. L-isoleucine reversible transport via proton symport
   proton [extracellular space] + L-isoleucine [extracellular space] ⇌ proton [cytosol] + L-isoleucine [cytosol]
   Genes: HMPREF9511_RS06370
   MetaNetX MNXR3095

95. Lactulose transport via proton symport
   proton [extracellular space] + Lactulose [extracellular space] ⇌ proton [cytosol] + Lactulose [cytosol]

96. Lactose transport via PEP:Pyr PTS, EC 2.8.3.1
   Lactose [extracellular space] + Phosphoenolpyruvate [cytosol] → Lactose 6-phosphate [cytosol] + Pyruvate [cytosol]
   Genes: HMPREF9511_RS11590 or HMPREF9511_RS11585 or HMPREF9511_RS11590
   MetaNetX MNXR3198

97. L-leucine reversible transport via proton symport
   proton [extracellular space] + L-leucine [extracellular space] ⇌ proton [cytosol] + L-leucine [cytosol]
   Genes: HMPREF9511_RS06370
   MetaNetX MNXR3223

98. L-lysine reversible transport via proton symport
   proton [extracellular space] + L-lysine [extracellular space] ⇌ proton [cytosol] + L-lysine [cytosol]
   Genes: 749508.3.448_28.peg or 749508.3.449_27.peg
   MetaNetX MNXR3355

99. L-Lactate Reversible Transport via Proton Symport
   proton [extracellular space] + L-lactate [extracellular space] ⇌ proton [cytosol] + L-lactate [cytosol]
   MetaNetX MNXR101277

100. maltohexaose transport via ABC system
   ATP [cytosol] + Water [cytosol] + Maltohexaose [extracellular space] → ADP [cytosol] + proton [cytosol] + Maltohexaose [cytosol] + hydrogenphosphate [cytosol]
   Genes: HMPREF9511_RS11300 or HMPREF9511_RS11295 or HMPREF9511_RS11305
   MetaNetX MNXR55687

101. Maltotriose transport via ABC system, EC 3.6.3
   ATP [cytosol] + Water [cytosol] + maltotriose [extracellular space] → ADP [cytosol] + proton [cytosol] + maltotriose [cytosol] + hydrogenphosphate [cytosol]
   Genes: HMPREF9511_RS11295 and HMPREF9511_RS11300 and unknown gene and HMPREF9511_RS11305
   MetaNetX MNXR55689

102. maltose transport via ABC system, EC 3.6.3.19
   ATP [cytosol] + Water [cytosol] + Maltose [extracellular space] → ADP [cytosol] + proton [cytosol] + Maltose [cytosol] + hydrogenphosphate [cytosol]
   Genes: (HMPREF9511_RS12140 and HMPREF9511_RS12150 and HMPREF9511_RS12145) or HMPREF9511_RS16190 or (HMPREF9511_RS11305 and HMPREF9511_RS11300 and HMPREF9511_RS11295)
   MetaNetX MNXR3403

103. maltose transport via PEP:Pyr PTS
   Maltose [extracellular space] + Phosphoenolpyruvate [cytosol] → Maltose 6-phosphate [cytosol] + Pyruvate [cytosol]
   Genes: (HMPREF9511_RS09815 or HMPREF9511_RS16095) and HMPREF9511_RS09040 and (HMPREF9511_RS09815 or HMPREF9511_RS16095) and unknown gene
   MetaNetX MNXR3404

104. L-malate reversible transport via proton symport
   proton [extracellular space] + L-malate [extracellular space] ⇌ proton [cytosol] + L-malate [cytosol]
   MetaNetX MNXR3409

105. mannose transport via ABC transporter
   ATP [cytosol] + Water [cytosol] + D-Mannose [extracellular space] → ADP [cytosol] + proton [cytosol] + D-Mannose [cytosol] + hydrogenphosphate [cytosol]

106. D-mannose transport via PEP:Pyr PTS
   D-Mannose [extracellular space] + Phosphoenolpyruvate [cytosol] → D-Mannose 6-phosphate [cytosol] + Pyruvate [cytosol]
   Genes: (HMPREF9511_RS05135 or HMPREF9511_RS09840 or HMPREF9511_RS18775) or (HMPREF9511_RS09040 and (HMPREF9511_RS18780 or HMPREF9511_RS05140 or HMPREF9511_RS09845) and unknown gene and (HMPREF9511_RS09850 or HMPREF9511_RS20240 or HMPREF9511_RS18785 or HMPREF9511_RS09855) and (HMPREF9511_RS18790 or HMPREF9511_RS09850))
   MetaNetX MNXR3429

107. L-methionyl-L-alanine transport via ABC system
   ATP [cytosol] + Water [cytosol] + L-methionyl-L-alanine [extracellular space] → ADP [cytosol] + proton [cytosol] + L-methionyl-L-alanine [cytosol] + hydrogenphosphate [cytosol]
   Genes: (HMPREF9511_RS16320 or HMPREF9511_RS17415) or (HMPREF9511_RS17425 or HMPREF9511_RS16330) or (HMPREF9511_RS16325 or HMPREF9511_RS17410) or (HMPREF9511_RS18515 or HMPREF9511_RS16345 or HMPREF9511_RS17515 or HMPREF9511_RS10160 or HMPREF9511_RS19865 or HMPREF9511_RS04115 or HMPREF9511_RS17430 or HMPREF9511_RS04675 or HMPREF9511_RS12785 or HMPREF9511_RS08625 or HMPREF9511_RS14830 or HMPREF9511_RS13475)
   MetaNetX MNXR79907

108. D-methionine transport via ABC system
   ATP [cytosol] + Water [cytosol] + D-Methionine [extracellular space] → ADP [cytosol] + proton [cytosol] + D-Methionine [cytosol] + hydrogenphosphate [cytosol]
   Genes: (HMPREF9511_RS07270 or HMPREF9511_RS19405) and unknown gene and (WP_002359679.1 or HMPREF9511_RS07275 or HMPREF9511_RS19400 or HMPREF9511_RS05210)
   MetaNetX MNXR3489

109. L-methionine S-oxide transport via ABC system
   ATP [cytosol] + Water [cytosol] + L-Methionine Sulfoxide [extracellular space] → ADP [cytosol] + proton [cytosol] + L-Methionine Sulfoxide [cytosol] + hydrogenphosphate [cytosol]
   Genes: (WP_002359679.1 or HMPREF9511_RS19400 or HMPREF9511_RS05210 or HMPREF9511_RS07275) and unknown gene and (HMPREF9511_RS07270 or HMPREF9511_RS19405)
   MetaNetX MNXR3496

110. L-methionine R-oxide transport via ABC system
   ATP [cytosol] + Water [cytosol] + L-methionine-R-sulfoxide [extracellular space] → ADP [cytosol] + proton [cytosol] + L-methionine-R-sulfoxide [cytosol] + hydrogenphosphate [cytosol]
   Genes: (HMPREF9511_RS07270 or HMPREF9511_RS19405) and unknown gene and (HMPREF9511_RS05210 or HMPREF9511_RS19400 or HMPREF9511_RS07275 or WP_002359679.1)
   MetaNetX MNXR27805

111. L-methionine transport via ABC system
   ATP [cytosol] + Water [cytosol] + L-methionine [extracellular space] → ADP [cytosol] + proton [cytosol] + L-methionine [cytosol] + hydrogenphosphate [cytosol]
   Genes: 749508.3.2169_23.peg or 749508.3.221_23.peg or 749508.3.223_25.peg or 749508.3.2502_28.peg or 749508.3.2504_26.peg or 749508.3.2977_25.peg or 749508.3.2979_23.peg or 749508.3.620_24.peg
   MetaNetX MNXR3503

112. Menaquinone Secretion/ Uptake (Menaquinone 8)
   Menaquinone 8 [cytosol] ⇌ Menaquinone 8 [extracellular space]

113. mannitol transport via PEP:Pyr PTS
   D-Mannitol [extracellular space] + Phosphoenolpyruvate [cytosol] → D-Mannitol 1-phosphate [cytosol] + Pyruvate [cytosol]
   Genes: HMPREF9511_RS09040 and (HMPREF9511_RS20475 or HMPREF9511_RS20495) and (HMPREF9511_RS20475 or HMPREF9511_RS20495) and (HMPREF9511_RS20470 or HMPREF9511_RS20485) and unknown gene
   MetaNetX MNXR38088

114. manganese transport via ABC system, EC 3.6.3.35
   ATP [cytosol] + Water [cytosol] + Mn2+ [extracellular space] → ADP [cytosol] + proton [cytosol] + Mn2+ [cytosol] + hydrogenphosphate [cytosol]
   Genes: unknown gene and (HMPREF9511_RS19370 or HMPREF9511_RS12830) and (HMPREF9511_RS19375 or HMPREF9511_RS12835) and (HMPREF9511_RS12840 or HMPREF9511_RS19380)
   MetaNetX MNXR19986

115. manganese transport in via proton symport
   proton [extracellular space] + Mn2+ [extracellular space] → proton [cytosol] + Mn2+ [cytosol]
   Genes: HMPREF9511_RS17990 or HMPREF9511_RS18530
   MetaNetX MNXR69476

116. Menaquinone 7 secretion
   Menaquinone 7 [cytosol] → Menaquinone 7 [extracellular space]

117. Transport of Thf, Extracellular
   5-Methyltetrahydrofolate [cytosol] → 5-Methyltetrahydrofolate [extracellular space]

118. Nicotinic acid transport in via ABC transporter
   ATP [cytosol] + Water [cytosol] + Nicotinate [extracellular space] → ADP [cytosol] + proton [cytosol] + Nicotinate [cytosol] + hydrogenphosphate [cytosol]
   Genes: 749508.3.2360.peg

119. Sodium Proton Antiporter (H:Na Is 1:1)
   proton [extracellular space] + Sodium [cytosol] ⇌ proton [cytosol] + Sodium [extracellular space]
   Genes: (HMPREF9511_RS05820 or HMPREF9511_RS14515) or ((HMPREF9511_RS05820 or HMPREF9511_RS14515) and (WP_002393117.1 or WP_002393698.1))
   MetaNetX MNXR101803

120. Transport of Ammonium ion, EC 3.2.1.18
   Ammonium [extracellular space] ⇌ Ammonium [cytosol]
   MetaNetX MNXR82602

121. NMN permease
   NMN [extracellular space] → NMN [cytosol]
   Genes: 749508.3.1741_9.peg
   MetaNetX MNXR3830

122. O2 transport in via diffusion
   O2 [extracellular space] → O2 [cytosol]

123. Lead (Pb+2) ABC transporter
   ATP [cytosol] + Water [cytosol] + Lead [cytosol] → ADP [cytosol] + proton [cytosol] + Lead [extracellular space] + hydrogenphosphate [cytosol]
   Genes: HMPREF9511_RS06840 or HMPREF9511_RS12720 or HMPREF9511_RS16495 or HMPREF9511_RS15150
   MetaNetX MNXR94339

124. pimelate transport via diffusion, reversible
   Pimelate [extracellular space] ⇌ Pimelate [cytosol]

125. phosphate transport via ABC system, EC 3.6.3.27
   ATP [cytosol] + Water [cytosol] + hydrogenphosphate [extracellular space] → ADP [cytosol] + proton [cytosol] + 2 hydrogenphosphate [cytosol]
   Genes: HMPREF9511_RS13630 and HMPREF9511_RS13635 and (HMPREF9511_RS13625 or HMPREF9511_RS13905) and (HMPREF9511_RS13640 or HMPREF9511_RS13645)
   MetaNetX MNXR4293

126. Transport of Orthophosphate, EC 3.2.1.18
   proton [extracellular space] + hydrogenphosphate [extracellular space] ⇌ proton [cytosol] + hydrogenphosphate [cytosol]
   Genes: HMPREF9511_RS07535
   MetaNetX MNXR4295

127. Pantothenate transport via ECF transporter
   ATP [cytosol] + Water [cytosol] + (R)-Pantothenate [extracellular space] → ADP [cytosol] + proton [cytosol] + hydrogenphosphate [cytosol] + (R)-Pantothenate [cytosol]

128. Diphosphate export via proton symport
   proton [cytosol] + Diphosphate [cytosol] → proton [extracellular space] + Diphosphate [extracellular space]
   Genes: HMPREF9511_RS07535
   MetaNetX MNXR29077

129. L-proline transport via ABC system
   ATP [cytosol] + Water [cytosol] + L-proline [extracellular space] → ADP [cytosol] + proton [cytosol] + hydrogenphosphate [cytosol] + L-proline [cytosol]
   Genes: HMPREF9511_RS09220 or HMPREF9511_RS09215
   MetaNetX MNXR4453

130. Putrescine-ABC transport, EC 3.6.3.31
   ATP [cytosol] + Water [cytosol] + Putrescine [extracellular space] → ADP [cytosol] + proton [cytosol] + hydrogenphosphate [cytosol] + Putrescine [cytosol]
   Genes: (HMPREF9511_RS10715 or HMPREF9511_RS06715) and unknown genes and (HMPREF9511_RS10700 or HMPREF9511_RS06705) and (HMPREF9511_RS10710 or HMPREF9511_RS06700) and (HMPREF9511_RS10705 or HMPREF9511_RS06710) and unknown gene
   MetaNetX MNXR29076

131. Pyridoxamine transport via ECF transporter
   ATP [cytosol] + Water [cytosol] + Pyridoxamine [extracellular space] → ADP [cytosol] + proton [cytosol] + hydrogenphosphate [cytosol] + Pyridoxamine [cytosol]

132. Pyridoxine transport via ECF transporter
   ATP [cytosol] + Water [cytosol] + Pyridoxine [extracellular space] → ADP [cytosol] + proton [cytosol] + hydrogenphosphate [cytosol] + Pyridoxine [cytosol]

133. Pyridoxal transport via ECF transporter
   ATP [cytosol] + Water [cytosol] + Pyridoxal [extracellular space] → ADP [cytosol] + proton [cytosol] + hydrogenphosphate [cytosol] + Pyridoxal [cytosol]

134. Ubiquinone-8 uptake via ABC transporter
   ATP [cytosol] + Water [cytosol] + Ubiquinone-8 [extracellular space] → ADP [cytosol] + proton [cytosol] + hydrogenphosphate [cytosol] + Ubiquinone-8 [cytosol]

135. beta-glucuronidase reaction product export R406
   R406 [cytosol] → R406 [extracellular space]

136. R788 (Fostamatinib) transport in via proton symport
   proton [extracellular space] + R788 (Fostamatinib) [extracellular space] → proton [cytosol] + R788 (Fostamatinib) [cytosol]

137. riboflavin transport in via proton symport
   proton [extracellular space] + Riboflavin [extracellular space] → proton [cytosol] + Riboflavin [cytosol]
   Genes: HMPREF9511_RS14675

138. Postulated Transport Reaction
   Riboflavin [extracellular space] ⇌ Riboflavin [cytosol]
   Genes: 749508.3.1440.peg
   MetaNetX MNXR104033

139. Riboflavin Transport (ATP Dependent)
   ATP [cytosol] + Water [cytosol] + Riboflavin [extracellular space] → ADP [cytosol] + proton [cytosol] + hydrogenphosphate [cytosol] + Riboflavin [cytosol]
   Genes: 749508.3.2065.peg
   MetaNetX MNXR104031

140. salicin transport via PEP:Pyr PTS
   Phosphoenolpyruvate [cytosol] + Salicin [extracellular space] → Pyruvate [cytosol] + Salicin 6-phosphate [cytosol]
   Genes: unknown gene and (HMPREF9511_RS05945 or HMPREF9511_RS08900 or HMPREF9511_RS14365 or HMPREF9511_RS06960 or HMPREF9511_RS07810) and HMPREF9511_RS09040 and (HMPREF9511_RS07810 or HMPREF9511_RS06960 or HMPREF9511_RS14365 or HMPREF9511_RS08900 or HMPREF9511_RS05945) and (HMPREF9511_RS05945 or HMPREF9511_RS14365 or HMPREF9511_RS08900 or HMPREF9511_RS07810 or HMPREF9511_RS06960)
   MetaNetX MNXR55898

141. D sorbitol transport via PEPPyr PTS
   Phosphoenolpyruvate [cytosol] + D-glucitol [extracellular space] → Pyruvate [cytosol] + D-Sorbitol 6-phosphate [cytosol]
   Genes: HMPREF9511_RS09040 and HMPREF9511_RS04265 and HMPREF9511_RS04275 and HMPREF9511_RS04270 and unknown gene
   MetaNetX MNXR4785

142. L-serine reversible transport via proton symport
   proton [extracellular space] + L-serine [extracellular space] ⇌ proton [cytosol] + L-serine [cytosol]
   MetaNetX MNXR104352

143. sulfate transport in via proton symport
   proton [extracellular space] + sulfate [extracellular space] ⇌ proton [cytosol] + sulfate [cytosol]
   Genes: WP_002380126.1 or HMPREF9511_RS16275 or HMPREF9511_RS09990
   MetaNetX MNXR4870

144. spermidine transport via ABC system, EC 3.6.3.31
   ATP [cytosol] + Water [cytosol] + Spermidine [extracellular space] → ADP [cytosol] + proton [cytosol] + hydrogenphosphate [cytosol] + Spermidine [cytosol]
   Genes: (HMPREF9511_RS06700 or HMPREF9511_RS10710) and unknown gene and (HMPREF9511_RS06705 or HMPREF9511_RS10700) and (HMPREF9511_RS10705 or HMPREF9511_RS06710) and unknown genes and (HMPREF9511_RS10715 or HMPREF9511_RS06715)
   MetaNetX MNXR29075

145. succinate transport via proton symport
   proton [extracellular space] + Succinate [extracellular space] ⇌ proton [cytosol] + Succinate [cytosol]
   MetaNetX MNXR4949

146. sucrose transport via PEP:Pyr PTS, EC 2.7.1.69
   Phosphoenolpyruvate [cytosol] + Sucrose [extracellular space] → Pyruvate [cytosol] + Sucrose 6-phosphate [cytosol]
   Genes: HMPREF9511_RS09040 and (HMPREF9511_RS14395 or HMPREF9511_RS07570) and (HMPREF9511_RS07570 or HMPREF9511_RS14395) and unknown gene
   MetaNetX MNXR4963

147. Tetrahydrofolate secretion
   5,6,7,8-Tetrahydrofolate [cytosol] → 5,6,7,8-Tetrahydrofolate [extracellular space]

148. thiamine transport via ABC system
   ATP [cytosol] + Water [cytosol] + Thiamin [extracellular space] → ADP [cytosol] + proton [cytosol] + hydrogenphosphate [cytosol] + Thiamin [cytosol]
   Genes: 749508.3.1208.peg
   MetaNetX MNXR5051

149. Thiamine Transport in via Proton Antiport
   proton [cytosol] + Thiamin [extracellular space] ⇌ proton [extracellular space] + Thiamin [cytosol]
   Genes: HMPREF9511_RS20045
   MetaNetX MNXR104829

150. L-threonine reversible transport via proton symport
   proton [extracellular space] + L-threonine [extracellular space] ⇌ proton [cytosol] + L-threonine [cytosol]
   MetaNetX MNXR5067

151. Trimethylamine N-oxide transport via proton symport, reversible
   proton [extracellular space] + Trimethylamine N-oxide [extracellular space] ⇌ proton [cytosol] + Trimethylamine N-oxide [cytosol]

152. Trimethylamine transport via proton symport, reversible
   proton [extracellular space] + trimethylamine [extracellular space] ⇌ proton [cytosol] + trimethylamine [cytosol]

153. trehalose transport via PEP:Pyr PTS, EC 2.7.1.69
   Phosphoenolpyruvate [cytosol] + Trehalose [extracellular space] → Pyruvate [cytosol] + alpha,alpha-Trehalose 6-phosphate [cytosol]
   Genes: HMPREF9511_RS12100 and HMPREF9511_RS09040 and HMPREF9511_RS12100 and unknown gene
   MetaNetX MNXR5126

154. L-tryptophan reversible transport via proton symport
   proton [extracellular space] + L-tryptophan [extracellular space] ⇌ proton [cytosol] + L-tryptophan [cytosol]
   MetaNetX MNXR5145

155. Tyramine transport in via proton symport reversible
   proton [extracellular space] + Tyramine [extracellular space] ⇌ proton [cytosol] + Tyramine [cytosol]

156. L-tyrosine reversible transport via proton symport
   proton [extracellular space] + L-tyrosine [extracellular space] ⇌ proton [cytosol] + L-tyrosine [cytosol]
   Genes: 749508.3.1046.peg
   MetaNetX MNXR5180

157. uracil transport in via proton symport
   proton [extracellular space] + uracil [extracellular space] → proton [cytosol] + uracil [cytosol]
   Genes: HMPREF9511_RS20045 or (WP_002357410.1 or HMPREF9511_RS13830)

158. L-valine reversible transport via proton symport
   proton [extracellular space] + L-valine [extracellular space] ⇌ proton [cytosol] + L-valine [cytosol]
   Genes: HMPREF9511_RS06370
   MetaNetX MNXR5323

159. xanthine transport in via proton symport
   proton [extracellular space] + Xanthine [extracellular space] → proton [cytosol] + Xanthine [cytosol]
   Genes: 749508.3.2738.peg

160. zinc transport via ABC system, EC 3.6.3.5
   ATP [cytosol] + Water [cytosol] + Zinc [extracellular space] → ADP [cytosol] + proton [cytosol] + hydrogenphosphate [cytosol] + Zinc [cytosol]
   Genes: HMPREF9511_RS09695 and HMPREF9511_RS09685 and (HMPREF9511_RS09690 or HMPREF9511_RS12605)
   MetaNetX MNXR5385

161. Major Facilitator (Mfs) Tcdb:2.A.18.6.3
   L-glutamate [extracellular space] + Sodium [extracellular space] → L-glutamate [cytosol] + Sodium [cytosol]
   Genes: HMPREF9511_RS20585

162. Major Facilitator(MFS) TCDB:2.A.1.14.6
   Chloride [extracellular space] ⇌ Chloride [cytosol]
   Genes: HMPREF9511_RS10005
   MetaNetX MNXR1218

163. 7-Aminoclonazepam transport, reversible, hypothetical reaction
   7-Aminoclonazepam [extracellular space] ⇌ 7-Aminoclonazepam [cytosol]

164. 7-Amino Nitrozepam transport, reversible, hypothetical reaction
   7-Amino Nitrozepam [extracellular space] ⇌ 7-Amino Nitrozepam [cytosol]

165. Chloramphenicol transport, reversible, hypothetical reaction
   Chloramphenicol [extracellular space] ⇌ Chloramphenicol [cytosol]

166. Clonazepam transport, reversible, hypothetical reaction
   Clonazepam [extracellular space] ⇌ Clonazepam [cytosol]

167. Nitrosochloramphenicol transport, reversible, hypothetical reaction
   Nitrosochloramphenicol [extracellular space] ⇌ Nitrosochloramphenicol [cytosol]

168. Nitrazepam transport, reversible, hypothetical reaction
   Nitrazepam, Benzalin, Neozepam [extracellular space] ⇌ Nitrazepam, Benzalin, Neozepam [cytosol]

169. Copper transport via ABC system, EC 3.6.3.4
   ATP [cytosol] + Cu2+ [extracellular space] + Water [cytosol] → ADP [cytosol] + Cu2+ [cytosol] + proton [cytosol] + hydrogenphosphate [cytosol]
   Genes: WP_002355752.1 or HMPREF9511_RS06840 or HMPREF9511_RS12720 or HMPREF9511_RS16495 or HMPREF9511_RS15150 or HMPREF9511_RS05810 or WP_002379951.1
   MetaNetX MNXR19990

170. Copper export via ATPase, EC 3.6.3, 3.6.3.4
   ATP [cytosol] + Cu2+ [cytosol] + Water [cytosol] → ADP [cytosol] + Cu2+ [extracellular space] + proton [cytosol] + hydrogenphosphate [cytosol]
   Genes: HMPREF9511_RS16495 or HMPREF9511_RS12720 or HMPREF9511_RS05810 or HMPREF9511_RS15150 or WP_002379951.1 or WP_002355752.1 or HMPREF9511_RS06840
   MetaNetX MNXR19990

171. potassium transport via uniport reversible (facilitated diffusion)
   potassium [extracellular space] ⇌ potassium [cytosol]
   MetaNetX MNXR3189

172. potassium proton antiporter irreversible
   proton [extracellular space] + potassium [cytosol] → proton [cytosol] + potassium [extracellular space]
   Genes: HMPREF9511_RS05825 or HMPREF9511_RS07995

173. ammonium transport out via K+ antiport
   potassium [cytosol] + Ammonium [extracellular space] → potassium [extracellular space] + Ammonium [cytosol]
   Genes: HMPREF9511_RS11825
   MetaNetX MNXR83450

174. magnesium transport via ABC system, EC 3.6.3.2
   ATP [cytosol] + Water [cytosol] + magnesium [extracellular space] → ADP [cytosol] + proton [cytosol] + magnesium [cytosol] + hydrogenphosphate [cytosol]
   MetaNetX MNXR3513

175. magnesium transport in/out via permease (no H+)
   magnesium [cytosol] ⇌ magnesium [extracellular space]
   Genes: HMPREF9511_RS15965
   MetaNetX MNXR3516

176. D-ribose transport out via ABC system
   ATP [cytosol] + Water [cytosol] + D-ribose [cytosol] → ADP [cytosol] + proton [cytosol] + hydrogenphosphate [cytosol] + D-ribose [extracellular space]
   Genes: unknown genes and HMPREF9511_RS13135 and unknown gene
   MetaNetX MNXR69860

177. D-ribose transport via ABC system, EC 3.6.3.17
   ATP [cytosol] + Water [cytosol] + D-ribose [extracellular space] → ADP [cytosol] + proton [cytosol] + hydrogenphosphate [cytosol] + D-ribose [cytosol]
   Genes: unknown genes and HMPREF9511_RS13135 and unknown gene) or HMPREF9511_RS13140
   MetaNetX MNXR69860